A KEGG organism pathway
Organism: Bacillus sp. X1(2014) (Prokaryotes > Bacteria > Bacilli > Bacillus)
The steps and any description are KEGG's general ones. This genome's genes are matched to them by orthology.

[Reactions]
  Digalactosylceramide => Galactosylceramide. Digalactosylceramide + H2O <=> Galactosylceramide + D-Galactose (R04019, EC 3.2.1.22). Catalysed by alpha-galactosidase: HW35_12340.
  Lactosylceramide => Glucosylceramide. Lactosylceramide + H2O <=> Glucosylceramide + D-Galactose (R03355, EC 3.2.1.23). Catalysed by beta-galactosidase: HW35_12380.
  alpha-D-Galactosyl-(1->4)-beta-D-galactosyl-(1->4)-beta-D-glucosyl-(1<->1)-ceramide => Lactosylceramide. alpha-D-Galactosyl-(1->4)-beta-D-galactosyl-(1->4)-beta-D-glucosyl-(1<->1)-ceramide + H2O <=> D-Galactose + Lactosylceramide (R03618, EC 3.2.1.22). Catalysed by alpha-galactosidase: HW35_12340.

The pathway described above: Sphingolipid metabolism - Bacillus sp. X1(2014)
KEGG pathway gst00600
Class: Metabolism > Lipid metabolism
